# Biosynthesis of amino acids - Mycoplasma phocoenae
KEGG pathway mphe01230
Organism: Mycoplasma phocoenae (Prokaryotes > Bacteria > Mycoplasmatota > Mycoplasma)
Derived from the reference map by orthology, which does not show that the pathway is active here.
Only part of this genome's gene assignments is listed here.
Class: Pathway map

## Reactions
  D-Glyceraldehyde 3-phosphate <=> 3-Phospho-D-glyceroyl phosphate. D-Glyceraldehyde 3-phosphate + Orthophosphate + NAD+ <=> 3-Phospho-D-glyceroyl phosphate + NADH + H+ (R01061, EC 1.2.1.12). Catalysed by glyceraldehyde 3-phosphate dehydrogenase (phosphorylating): gap (HGG69_02700).
  2-Phospho-D-glycerate <=> Phosphoenolpyruvate. 2-Phospho-D-glycerate <=> Phosphoenolpyruvate + H2O (R00658, EC 4.2.1.11). Catalysed by enolase 1/2/3: eno (HGG69_00500).
  Phosphoenolpyruvate => Pyruvate. ATP + Pyruvate <=> ADP + Phosphoenolpyruvate (R00200, EC 2.7.1.40). Catalysed by pyruvate kinase: pyk (HGG69_01360).
  Carbamoyl phosphate + L-Ornithine => L-Citrulline. Carbamoyl phosphate + L-Ornithine <=> Orthophosphate + L-Citrulline (R01398, EC 2.1.3.3). Catalysed by ornithine carbamoyltransferase: argF (HGG69_01190).
  D-Ribulose 5-phosphate <=> D-Ribose 5-phosphate. D-Ribose 5-phosphate <=> D-Ribulose 5-phosphate (R01056, EC 5.3.1.6). Catalysed by ribose 5-phosphate isomerase B: HGG69_00445.
  L-Aspartate => L-Asparagine. ATP + L-Aspartate + Ammonia <=> AMP + Diphosphate + L-Asparagine (R00483, EC 6.3.1.1). Catalysed by aspartate--ammonia ligase: HGG69_00135.
  Glycine <=> L-Serine. 5,10-Methylenetetrahydrofolate + Glycine + H2O <=> Tetrahydrofolate + L-Serine (R00945, EC 2.1.2.1). Catalysed by glycine hydroxymethyltransferase: HGG69_01245.

## Modules complete in this genome
  Glycolysis, core module involving three-carbon compounds (M00002)
